AGORA2 Clostridium sp Marseille P2538, a genome-scale metabolic model of Clostridium sp Marseille P2538: subsystems with one or two reactions

Methane metabolism
1. 6-phospho-3-hexuloisomerase, EC 5.3.1.27
   D-arabino-6-Phospho-hex-3-ulose <-> D-Fructose 6-phosphate  (cytosol)
   Genes: BN6689_RS01785 or BN6689_RS17075

Phosphonate and phosphinate metabolism
1. 2 aminoethylphosphonate pyruvate transaminase, EC 2.6.1.37
   (2-Aminoethyl)phosphonate + Pyruvate -> L-alanine + Phosphonoacetaldehyde  (cytosol)
   Genes: BN6689_RS08560

tRNA Charging
1. Glutamyl-tRNA synthetase, EC 6.1.1.17
   ATP + L-glutamate + tRNA (Glu) -> AMP + L-Glutamyl-tRNA(Glu) + Diphosphate  (cytosol)
   Genes: BN6689_RS07680 or BN6689_RS07680

Nitrogen metabolism
1. NADH:hydroxylamine oxidoreductase
   H2O + NAD+ + Ammonium <-> 2 H+ + Hydroxylamine + NADH  (cytosol)
   Genes: BN6689_RS06410

Inorganic ion metabolism
1. Hg:NADP+ oxidoreductase
   Mercury + NADP+ <-> H+ + Hg2+ + NADPH  (cytosol)
   Genes: BN6689_RS01270

Biosynthesis of siderophore group nonribosomal peptides
1. isochorismatase, EC 3.3.2.1
   H2O + Isochorismate -> 2,3-Dihydro-2,3-dihydroxybenzoate + Pyruvate  (cytosol)
   Genes: BN6689_RS06350

Inositol phosphate metabolism
1. inositol 2 dehydrogenase, EC 1.1.1.18
   myo-inositol + NAD+ -> 2-Inosose + H+ + NADH  (cytosol)
   Genes: (BN6689_RS06850 or BN6689_RS00925) or (BN6689_RS06850 or BN6689_RS00925) or (BN6689_RS05035 or BN6689_RS07010 or BN6689_RS07025)

Squalene and cholesterol synthesis
1. Isopentenyl-Diphosphate D-Isomerase, EC 5.3.3.2
   Isopentenyl diphosphate <-> Dimethylallyl diphosphate  (cytosol)
   Genes: BN6689_RS08760

Aminophosphonate metabolism
1. phosphonoacetaldehyde hydrolase, EC 3.11.1.1
   H2O + Phosphonoacetaldehyde -> Acetaldehyde + phosphate  (cytosol)
   Genes: BN6689_RS08565

Oxidative phosphorylation
1. Inorganic Diphosphatase, EC 3.6.1.1
   H2O + Diphosphate -> H+ + 2 phosphate  (cytosol)
   Genes: BN6689_RS11755

Lipoate metabolism
1. RE1944, EC 2.3.1.65
   ATP + Lipoate <-> lipoyl-AMP(1-) + Diphosphate  (cytosol)
   Genes: BN6689_RS16770 or BN6689_RS07330

Selenoamino acid metabolism
1. Selenophosphate Synthase, EC 2.7.9.3
   ATP + H2O + Selenide -> AMP + phosphate + Selenophosphate  (cytosol)
   Genes: BN6689_RS02795

ROS detoxification
1. Superoxide Dismutase, EC 1.15.1.1
   2 H+ + 2 superoxide -> Hydrogen peroxide + O2  (cytosol)
   Genes: BN6689_RS14100
2. Hydrogen-Peroxide:Hydrogen-Peroxide Oxidoreductase Ec:1.11.1.6
   2 Hydrogen peroxide -> 2 H2O + O2  (cytosol)
   Genes: BN6689_RS01410

Steroid metabolism
1. Steryl-Sulfatase, EC 3.1.6.2
   estrone 3-sulfate(1-) + H2O -> Estrone cytosol + H+ + sulfate  (cytosol)
   Genes: BN6689_RS03995

Lipopolysaccharide biosynthesis
1. dTDP-4-dehydrorhamnose reductase, reversible, EC 1.1.1.133
   dTDP-4-dehydro-6-deoxy-L-mannose(2-) + H+ + NADPH <-> dTDP-L-rhamnose + NADP+  (cytosol)
   Genes: BN6689_RS09760

Sulfur metabolism
1. Thioredoxin reductase (EC 1.8.1.9)
   H+ + NADPH + Oxidized thioredoxin <-> NADP+ + Reduced thioredoxin  (cytosol)
   Genes: BN6689_RS11130 or BN6689_RS14365 or BN6689_RS07630

CoA catabolism
1. ATP:Pantothenate 4-Phosphotransferase, EC 2.7.1.33
   N-[(R)-pantothenoyl]-L-cysteinate + ATP <-> N-((R)-4-Phosphopantothenoyl)-L-cysteine + ADP + H+  (cytosol)
   Genes: BN6689_RS18150